Alanine, aspartate and glutamate metabolism - Paenibacillus sp. FSL R5-0912
KEGG pathway paeq00250
Organism: Paenibacillus sp. FSL R5-0912 (Prokaryotes > Bacteria > Bacilli > Paenibacillus)
The steps and any description are KEGG's general ones. This genome's genes are matched to them by orthology.
Class: Metabolism > Amino acid metabolism

## Reactions
  L-Glutamate <=> Ammonia + 2-Oxoglutarate. L-Glutamate + NADP+ + H2O <=> 2-Oxoglutarate + Ammonia + NADPH + H+ (R00248, EC 1.4.1.13, 1.4.1.4). Catalysed by glutamate dehydrogenase (NADP+): R50912_15715; glutamate synthase (NADPH) large chain: R50912_05340; glutamate synthase (NADPH) small chain: R50912_01905, R50912_18810.
  L-Glutamine + 2-Oxoglutarate => L-Glutamate. 2 L-Glutamate + NADP+ <=> L-Glutamine + 2-Oxoglutarate + NADPH + H+ (R00114, EC 1.4.1.13). Catalysed by glutamate synthase (NADPH) large chain: R50912_05340; glutamate synthase (NADPH) small chain: R50912_01905, R50912_18810.
  L-Glutamate => L-Glutamine. ATP + L-Glutamate + Ammonia <=> ADP + Orthophosphate + L-Glutamine (R00253, EC 6.3.1.2). Catalysed by glutamine synthetase: R50912_09795, R50912_19040.
  L-Glutamine => Ammonia + L-Glutamate. L-Glutamine + H2O <=> L-Glutamate + Ammonia (R00256, EC 3.5.1.2, 6.3.5.5). Catalysed by carbamoyl-phosphate synthase large subunit: R50912_25175; phosphoribosylformylglycinamidine synthase subunit PurQ / glutaminase: R50912_03445.
  L-Glutamine => Carbamoyl phosphate. 2 ATP + L-Glutamine + HCO3- + H2O <=> 2 ADP + Orthophosphate + L-Glutamate + Carbamoyl phosphate (R00575, EC 6.3.5.5). Catalysed by carbamoyl-phosphate synthase large subunit: R50912_25175.
  2-Oxoglutaramate => 2-Oxoglutarate. 2-Oxoglutaramate + H2O <=> 2-Oxoglutarate + Ammonia (R00269, EC 3.5.1.3). Catalysed by omega-amidase: R50912_02920.
  L-Glutamine => D-Glucosamine 6-phosphate. L-Glutamine + D-Fructose 6-phosphate <=> L-Glutamate + D-Glucosamine 6-phosphate (R00768, EC 2.6.1.16). Catalysed by glutamine---fructose-6-phosphate transaminase (isomerizing): R50912_30330.
  L-Glutamine => 5-Phosphoribosylamine. 5-Phosphoribosylamine + Diphosphate + L-Glutamate <=> L-Glutamine + 5-Phospho-alpha-D-ribose 1-diphosphate + H2O (R01072, EC 2.4.2.14). Catalysed by amidophosphoribosyltransferase: R50912_03455.
  Pyruvate => L-Alanine. L-Alanine + NAD+ + H2O <=> Pyruvate + Ammonia + NADH + H+ (R00396, EC 1.4.1.1). Catalysed by alanine dehydrogenase: R50912_01335, R50912_06175.
  L-Alanine => Pyruvate. L-Alanine + Glyoxylate <=> Pyruvate + Glycine (R00369, EC 2.6.1.44). Catalysed by alanine-glyoxylate transaminase / (R)-3-amino-2-methylpropionate-pyruvate transaminase: R50912_02590.
  2-Oxosuccinamate => Oxaloacetate. 2-Oxosuccinamate + H2O <=> Oxaloacetate + Ammonia (R00348, EC 3.5.1.3). Catalysed by omega-amidase: R50912_02920.
  L-Aspartate => Oxaloacetate. L-Aspartate + H2O + Oxygen <=> Oxaloacetate + Ammonia + Hydrogen peroxide (R00357, EC 1.4.3.16). Catalysed by L-aspartate oxidase: R50912_00310.
  L-Asparagine => L-Aspartate. L-Asparagine + H2O <=> L-Aspartate + Ammonia (R00485, EC 3.5.1.1). Catalysed by L-asparaginase: R50912_21160.
  L-Aspartate => Fumarate. L-Aspartate <=> Fumarate + Ammonia (R00490, EC 4.3.1.1). Catalysed by aspartate ammonia-lyase: R50912_06600, aspA (R50912_19490).
  L-Aspartate <=> L-Asparagine. ATP + L-Aspartate + L-Glutamine + H2O <=> AMP + Diphosphate + L-Asparagine + L-Glutamate (R00578, EC 6.3.5.4). Catalysed by asparagine synthase (glutamine-hydrolysing): R50912_04165, R50912_27555.
  L-Aspartate => N6-(1,2-Dicarboxyethyl)-AMP. GTP + IMP + L-Aspartate <=> GDP + Orthophosphate + N6-(1,2-Dicarboxyethyl)-AMP (R01135, EC 6.3.4.4). Catalysed by adenylosuccinate synthase: R50912_34005.
  N6-(1,2-Dicarboxyethyl)-AMP => Fumarate. N6-(1,2-Dicarboxyethyl)-AMP <=> Fumarate + AMP (R01083, EC 4.3.2.2). Catalysed by adenylosuccinate lyase: R50912_03430.
  L-Aspartate => N-Carbamoyl-L-aspartate. Carbamoyl phosphate + L-Aspartate <=> Orthophosphate + N-Carbamoyl-L-aspartate (R01397, EC 2.1.3.2). Catalysed by aspartate carbamoyltransferase catalytic subunit: R50912_25190.
  L-Aspartate => N-(L-Arginino)succinate. ATP + L-Citrulline + L-Aspartate <=> AMP + Diphosphate + N-(L-Arginino)succinate (R01954, EC 6.3.4.5). Catalysed by argininosuccinate synthase: R50912_31445.
  N-(L-Arginino)succinate => Fumarate. N-(L-Arginino)succinate <=> Fumarate + L-Arginine (R01086, EC 4.3.2.1). Catalysed by argininosuccinate lyase: R50912_31440.
